AGORA2 Streptococcus pyogenes M1 GAS: Peptide metabolism
Organism: Streptococcus pyogenes M1 GAS
18 reactions and 2 genes.

reaction | equation | compartment | EC | gene rule | PMID
ALAASP1c: Hydrolysis of L-alanyl-L-aspartate | L-alanyl-L-aspartate + H2O <=> L-alanine + L-aspartate | cytosol | 3.4.11.23 | SPy_1354 or SPy_1824 | -
ALAGLN1c: Hydrolysis of L-alanyl-L-glutamine | L-alanyl-L-glutamine + H2O <=> L-alanine + L-glutamine | cytosol | 3.4.11.23 | SPy_1354 or SPy_1824 | -
ALAGLU1c: Hydrolysis of L-alanyl-L-glutamate | L-alanyl-L-glutamate + H2O <=> L-alanine + L-glutamate | cytosol | 3.4.11.23 | SPy_1354 or SPy_1824 | -
ALAGLY1c: Hydrolysis of L-alanylglycine | L-alanylglycine + H2O <=> L-alanine + Glycine | cytosol | 3.4.11.23 | SPy_1354 or SPy_1824 | -
ALAHIS1c: Hydrolysis of L-alanyl-L-histidine | L-alanyl-L-histidine + H2O <=> L-alanine + L-histidine | cytosol | 3.4.11.23 | SPy_1354 or SPy_1824 | -
ALALEU1c: Hydrolysis of L-alanyl-L-leucine | L-alanyl-L-leucine + H2O <=> L-alanine + L-leucine | cytosol | 3.4.11.23 | SPy_1354 or SPy_1824 | -
ALATHR1c: Hydrolysis of L-alanyl-L-threonine | L-alanyl-L-threonine + H2O <=> L-alanine + L-threonine | cytosol | 3.4.11.23 | SPy_1354 or SPy_1824 | -
METALA1c: Hydrolysis of L-methionyl-L-alanine | H2O + L-methionyl-L-alanine <=> L-alanine + L-methionine | cytosol | 3.4.11.23 | SPy_1354 or SPy_1824 | -
GLYMET1c: Hydrolysis of Glycyl-L-methionine | Glycyl-L-methionine + H2O <=> Glycine + L-methionine | cytosol | 3.4.11.23 | SPy_1354 or SPy_1824 | -
GLYASN1c: Hydrolysis of Glycyl-L-asparagine | Glycyl-L-asparagine + H2O <=> L-asparagine + Glycine | cytosol | 3.4.11.23 | SPy_1354 or SPy_1824 | -
GLYASP1c: Hydrolysis of Glycyl-L-aspartate | Glycyl-L-aspartate + H2O <=> L-aspartate + Glycine | cytosol | 3.4.11.23 | SPy_1354 or SPy_1824 | -
GLYGLN1c: Hydrolysis of Glycyl-L-glutamine | Glycyl-L-glutamine + H2O <=> L-glutamine + Glycine | cytosol | 3.4.11.23 | SPy_1354 or SPy_1824 | -
GLYGLU1c: Hydrolysis of Glycyl-L-glutamate | Glycyl-L-glutamate + H2O <=> L-glutamate + Glycine | cytosol | 3.4.11.23 | SPy_1354 or SPy_1824 | -
GLYLEUHYDROc: Hydrolysis of Glycylleucine | Glycylleucine + H2O <=> Glycine + L-leucine | cytosol | 3.4.11.2 | SPy_1354 or SPy_1824 | -
GLYPHEHYc: Hydrolysis of Glycylphenylalanine | Glycylphenylalanine + H2O <=> Glycine + L-phenylalanine | cytosol | 3.4.11.2 | SPy_1354 or SPy_1824 | -
GLYPROPRO1c: Hydrolysis of Prolylglycine | Glycylproline + H2O <=> Glycine + L-proline | cytosol | 3.4.13.18 | SPy_1354 or SPy_1824 | -
GLYTYR1c: Hydrolysis of Glycyl-L-tyrosine | Glycyl-L-tyrosine + H2O <=> Glycine + L-tyrosine | cytosol | 3.4.11.23 | SPy_1354 or SPy_1824 | -
AMPTASEGC: Gly-Cys aminopeptidase | Gly-Cys + H2O => L-cysteine + Glycine | cytosol | - | SPy_1354 or SPy_1824 | -

Genes: SPy_1354, SPy_1824